One subsystem of Lactobacillus paracasei subsp. paracasei Lpp230 (Tjmoutinho/Lactobacillus), a genome-scale metabolic model of Lacticaseibacillus paracasei subsp. paracasei Lpp230: 14 reactions and 16 genes.
The model file names no subsystems; reactions are grouped by the subsystem or pathway that their identifiers have in BiGG, VMH, KEGG or MetaCyc, so a group may be only a fragment of its pathway.

1. 5-Amino-2-oxopentanoate:2-oxoglutarate aminotransferase, EC 2.6.1.9
   2-Oxoglutarate + L-histidinol-phosphate ⇌ L-Glutamate + imidazole acetol-phosphate  (cytosol)
   Genes: 1256219_._3_._peg_._114 or 1256219_._3_._peg_._264

2. N-Formyl-L-glutamate amidohydrolase, EC 3.5.1.68
   H2O + N-Formyl-L-glutamate ⇌ L-Glutamate + Formate  (cytosol)
   Genes: 1256219_._3_._peg_._2015

3. N-Formimino-L-glutamate formiminohydrolase, EC 3.5.3.8
   L-Glutamate + Formamide → H2O + N-Formimino-L-glutamate  (cytosol)
   Genes: 1256219_._3_._peg_._1392 or 1256219_._3_._peg_._1393

4. 5-Formiminotetrahydrofolate:L-glutamate N-formiminotransferase, EC 2.1.2.5
   L-Glutamate + 5-Formiminotetrahydrofolate ⇌ Tetrahydrofolate + N-Formimino-L-glutamate  (cytosol)
   Genes: 1256219_._3_._peg_._1192

5. N-Formyl-L-aspartate amidohydrolase, EC 3.5.1.15, 3.5.1.8
   H2O + N-Formyl-L-aspartate ⇌ L-Aspartate + Formate  (cytosol)
   Genes: 1256219_._3_._peg_._495

6. 1-(5-phospho-D-ribosyl)-ATP:diphosphate phospho-alpha-D-ribosyl-transferase, EC 2.4.2.17
   ATP + PRPP → PPi + H+ + Phosphoribosyl-ATP  (cytosol)
   Genes: 1256219_._3_._peg_._265

7. Phosphoribosyl-ATP pyrophosphohydrolase, EC 3.6.1.31
   H2O + Phosphoribosyl-ATP → PPi + 2 H+ + Phosphoribosyl-AMP  (cytosol)
   Genes: 1256219_._3_._peg_._115 and 1256219_._3_._peg_._116

8. 1-(5-phospho-D-ribosyl)-AMP 1,6-hydrolase, EC 3.5.4.19
   H2O + Phosphoribosyl-AMP ⇌ phosphoribosylformiminoaicar-phosphate  (cytosol)
   Genes: 1256219_._3_._peg_._115 and 1256219_._3_._peg_._116

9. L-Histidinol-phosphate phosphohydrolase, EC 3.1.3.15
   H2O + L-histidinol-phosphate → Phosphate + L-Histidinol  (cytosol)
   Genes: 1256219_._3_._peg_._126

10. L-Histidinol:NAD+ oxidoreductase, EC 1.1.1.23
   NAD + L-Histidinol ⇌ NADH + H+ + L-Histidinal  (cytosol)
   Genes: 1256219_._3_._peg_._267 or 1256219_._3_._peg_._267

11. L-Histidinal:NAD+ oxidoreductase, EC 1.1.1.23
   H2O + NAD + L-Histidinal → NADH + 2 H+ + L-Histidine  (cytosol)
   Genes: 1256219_._3_._peg_._267 or 1256219_._3_._peg_._267

12. beta-Alanyl-N(pai)-methyl-L-histidine hydrolase, EC 3.4.13.20, 3.4.13.5
   H2O + Anserine ⇌ beta-Alanine + 1-Methylhistidine  (cytosol)
   Genes: 1256219_._3_._peg_._1553 or 1256219_._3_._peg_._1554

13. Imidazole-glycerol-3-phosphate synthase, EC 2.4.2.-, 4.1.3.-, 4.3.2.10
   L-Glutamine + phosphoribulosylformimino-AICAR-phosphate → L-Glutamate + 2 H+ + D-erythro-imidazol-glycerol-phosphate + AICAR  (cytosol)
   Genes: 1256219_._3_._peg_._117

14. D-erythro-1-(Imidazol-4-yl)glycerol 3-phosphate hydro-lyase, EC 4.2.1.19
   D-erythro-imidazol-glycerol-phosphate → H2O + imidazole acetol-phosphate  (cytosol)
   Genes: 1256219_._3_._peg_._268

Genes: 1256219_._3_._peg_._114, 1256219_._3_._peg_._264, 1256219_._3_._peg_._265, 1256219_._3_._peg_._126, 1256219_._3_._peg_._267, 1256219_._3_._peg_._2015, 1256219_._3_._peg_._115, 1256219_._3_._peg_._116, 1256219_._3_._peg_._1553, 1256219_._3_._peg_._1554, 1256219_._3_._peg_._495, 1256219_._3_._peg_._117, 1256219_._3_._peg_._1392, 1256219_._3_._peg_._1393, 1256219_._3_._peg_._268, 1256219_._3_._peg_._1192

Subsystem: Histidine metabolism